EMBL GEMs Paludibacter jiangxiensis NM7: Citric Acid Cycle
Organism: Paludibacter jiangxiensis NM7
7 reactions and 7 genes.
The model file names no subsystems; reactions are grouped by the subsystem or pathway that their identifiers have in BiGG, VMH, KEGG or MetaCyc, so a group may be only a fragment of its pathway.

1. Oxoglutarate dehydrogenase (dihydrolipoamide S-succinyltransferase), EC 2.3.1.61
   Coenzyme A + S Succinyldihydrolipoamide => Succinyl-CoA + Dihydrolipoamide  (cytosol)
   Genes: WP_068702871.1

2. Fumarase, EC 4.2.1.2
   Fumarate + H2O <=> L-Malate  (cytosol)
   Genes: WP_068703313.1

3. Malate dehydrogenase, EC 1.1.1.37
   L-Malate + Nicotinamide adenine dinucleotide <=> H+ + Nicotinamide adenine dinucleotide - reduced + Oxaloacetate  (cytosol)
   Genes: WP_068701446.1

4. Citrate synthase, EC 2.3.3.3
   Acetyl-CoA + H2O + Oxaloacetate => Citrate + Coenzyme A + H+  (cytosol)
   Genes: WP_068701146.1

5. Aconitase, EC 4.2.1.3
   Citrate <=> Isocitrate  (cytosol)
   Genes: WP_068701144.1

6. Isocitrate dehydrogenase (NADP), EC 1.1.1.42
   Isocitrate + Nicotinamide adenine dinucleotide phosphate <=> 2-Oxoglutarate + CO2 + Nicotinamide adenine dinucleotide phosphate - reduced  (cytosol)
   Genes: WP_068701145.1

7. 2 oxoglutarate decarboxylase, EC 4.1.1.71
   2-Oxoglutarate + H+ => CO2 + Succinic semialdehyde  (cytosol)
   Genes: WP_068701985.1